Achromobacter xylosoxidans GCA_034424925.1 (cristalzucsd/Achromobacter_xylosoxidans): Cofactor and Prosthetic Group Biosynthesis (part 2 of 2)
Organism: Achromobacter xylosoxidans
188 reactions and 153 genes.
The model file names no subsystems; reactions are grouped by the subsystem or pathway that their identifiers have in BiGG, VMH, KEGG or MetaCyc, so a group may be only a fragment of its pathway.

94. 1-hydroxy-2-methyl-2-(E)-butenyl 4-diphosphate reductase (ipdp) (IPDPS), EC 1.17.1.2
   H+ + 1-hydroxy-2-methyl-2-(E)-butenyl 4-diphosphate + NADH → NAD+ + H2O + Isopentenyl diphosphate  (cytoplasm)
   Genes: G_MDZ5615698__46__1 [MDZ5615698.1]

95. GTP cyclohydrolase II (25drapp) (GTPCII2), EC 3.5.4.25
   3 H2O + GTP → 2 H+ + Diphosphate + Formate + 2,5-Diamino-6-(ribosylamino)-4-(3H)-pyrimidinone 5'-phosphate  (cytoplasm)
   Genes: G_MDZ5613228__46__1 [MDZ5613228.1]

96. Diaminohydroxyphosphoribosylaminopryrimidine deaminase (25drapp) (DHPPDA2), EC 3.5.4.26
   H+ + H2O + 2,5-Diamino-6-(ribosylamino)-4-(3H)-pyrimidinone 5'-phosphate → 5-Amino-6-(5'-phosphoribosylamino)uracil + Ammonium  (cytoplasm)
   Genes: G_MDZ5617319__46__1 [MDZ5617319.1]

97. 5-amino-6-(5-phosphoribosylamino)uracil reductase (APRAUR), EC 1.1.1.193
   H+ + 5-Amino-6-(5'-phosphoribosylamino)uracil + NADPH → NADP+ + 5-Amino-6-(5'-phosphoribitylamino)uracil  (cytoplasm)
   Genes: G_MDZ5617319__46__1 [MDZ5617319.1]

98. Pyrimidine phosphatase (PMDPHT), EC 3.1.3.104, 3.1.3.-
   H2O + 5-Amino-6-(5'-phosphoribitylamino)uracil → Phosphate + 4-(1-D-Ribitylamino)-5-aminouracil  (cytoplasm)

99. 4-amino-4-deoxychorismate synthase (ADCS), EC 2.6.1.85
   Chorismate + L-Glutamine → L-Glutamate + 4-amino-4-deoxychorismate  (cytoplasm)
   Genes: G_MDZ5618976__46__1 [MDZ5618976.1] and (G_MDZ5618547__46__1 [MDZ5618547.1] or G_MDZ5618547__46__1 [MDZ5618547.1])

100. 4-aminobenzoate synthase (ADCL), EC 4.1.3.38
   4-amino-4-deoxychorismate → H+ + Pyruvate + 4-Aminobenzoate  (cytoplasm)
   Genes: G_MDZ5618546__46__1 [MDZ5618546.1]

101. Dihydropteroate synthase (DHPS2), EC 2.5.1.15
   6-hydroxymethyl-dihydropterin pyrophosphate + 4-Aminobenzoate → Diphosphate + Dihydropteroate  (cytoplasm)
   Genes: G_MDZ5613352__46__1 [MDZ5613352.1]

102. Dihydrofolate synthase (DHFS), EC 6.3.2.12, 6.3.2.17
   ATP + L-Glutamate + Dihydropteroate → H+ + ADP + Phosphate + 7,8-Dihydrofolate  (cytoplasm)
   Genes: G_MDZ5614480__46__1 [MDZ5614480.1]

103. Dihydrofolate reductase (DHFR), EC 1.5.1.3
   H+ + NADPH + 7,8-Dihydrofolate ⇌ 5,6,7,8-Tetrahydrofolate + NADP+  (cytoplasm)
   Genes: G_MDZ5613162__46__1 [MDZ5613162.1]

104. P-aminobenzoyl-glutamate hydrolase (4ABZGLUH)
   H2O + 4-aminobenzoyl-glutamate ⇌ L-Glutamate + 4-Aminobenzoate  (cytoplasm)
   Genes: G_MDZ5615719__46__1 [MDZ5615719.1]

105. Glutamyl-tRNA synthetase (GLUTRS), EC 6.1.1.17, 6.1.1.24
   ATP + L-Glutamate + TRNA (Glu) → L-Glutamyl-tRNA(Glu) + Diphosphate + AMP  (cytoplasm)
   Genes: G_MDZ5617290__46__1 [MDZ5617290.1]

106. Glutamyl-tRNA reductase (GLUTRR), EC 1.2.1.70
   H+ + L-Glutamyl-tRNA(Glu) + NADPH → L-Glutamate 1-semialdehyde + NADP+ + TRNA (Glu)  (cytoplasm)
   Genes: G_MDZ5616259__46__1 [MDZ5616259.1]

107. Glutamate-1-semialdehyde aminotransferase (G1SAT), EC 5.4.3.8
   L-Glutamate 1-semialdehyde ⇌ 5-Amino-4-oxopentanoate  (cytoplasm)
   Genes: G_MDZ5619111__46__1 [MDZ5619111.1]

108. Porphobilinogen synthase (PPBNGS), EC 4.2.1.24
   2 5-Amino-4-oxopentanoate → H+ + 2 H2O + Porphobilinogen  (cytoplasm)
   Genes: G_MDZ5616563__46__1 [MDZ5616563.1]

109. Hydroxymethylbilane synthase (HMBS), EC 2.5.1.61, 4.3.1.8
   H2O + 4 Porphobilinogen → 4 Ammonium + Hydroxymethylbilane  (cytoplasm)
   Genes: G_MDZ5616834__46__1 [MDZ5616834.1]

110. Uroporphyrinogen-III synthase (UPP3S), EC 4.2.1.75
   Hydroxymethylbilane → Uroporphyrinogen III + H2O  (cytoplasm)
   Genes: G_MDZ5616833__46__1 [MDZ5616833.1]

111. Uroporphyrinogen decarboxylase (uroporphyrinogen III) (UPPDC1), EC 4.1.1.37
   4 H+ + Uroporphyrinogen III → Coproporphyrinogen III + 4 CO2  (cytoplasm)
   Genes: G_MDZ5618105__46__1 [MDZ5618105.1]

112. Oxygen Independent coproporphyrinogen-III oxidase (CPPPGO2), EC 1.3.98.3, 1.3.99.22
   2 S-Adenosyl-L-methionine + Coproporphyrinogen III → 2 L-Methionine + 2 5'-Deoxyadenosine + Protoporphyrinogen IX + 2 CO2  (cytoplasm)
   Genes: G_MDZ5616140__46__1 [MDZ5616140.1]

113. Protoporphyrinogen oxidase (aerobic) (PPPGO), EC 1.3.3.4
   1.5 O2 + Protoporphyrinogen IX → Protoporphyrin + 3 H2O  (cytoplasm)
   Genes: G_MDZ5614933__46__1 [MDZ5614933.1]

114. Protoporphyrinogen oxidase (anaerobic) (PPPGO3), EC 1.3.3.4
   3 Fumarate + Protoporphyrinogen IX → Protoporphyrin + 3 Succinate  (cytoplasm)

115. Coproporphyrinogen oxidase (O2 required) (CPPPGO), EC 1.3.3.3
   2 H+ + O2 + Coproporphyrinogen III → 2 H2O + Protoporphyrinogen IX + 2 CO2  (cytoplasm)
   Genes: G_MDZ5618374__46__1 [MDZ5618374.1]

116. Uroporphyrinogen methyltransferase (UPP3MT), EC 2.1.1.107
   2 S-Adenosyl-L-methionine + Uroporphyrinogen III → H+ + Dihydrosirohydrochlorin + 2 S-Adenosyl-L-homocysteine  (cytoplasm)
   Genes: G_MDZ5613502__46__1 [MDZ5613502.1] or G_MDZ5616832__46__1 [MDZ5616832.1]

117. Sirohydrochlorin dehydrogenase (NAD) (SHCHD2), EC 1.3.1.76
   NAD+ + Dihydrosirohydrochlorin → H+ + Sirohydrochlorin + NADH  (cytoplasm)
   Genes: G_MDZ5613502__46__1 [MDZ5613502.1]

118. O-Phospho-4-hydroxy-L-threonine:2-oxoglutarate aminotransferase (OHPBAT), EC 2.6.1.52
   2-Oxo-3-hydroxy-4-phosphobutanoate + L-Glutamate ⇌ 2-Oxoglutarate + O-Phospho-4-hydroxy-L-threonine  (cytoplasm)
   Genes: G_MDZ5615639__46__1 [MDZ5615639.1]

119. Gamma-glutamylcysteine synthetase (GLUCYS), EC 6.3.2.2
   L-Cysteine + ATP + L-Glutamate → H+ + ADP + Phosphate + Gamma-L-Glutamyl-L-cysteine  (cytoplasm)
   Genes: G_MDZ5617992__46__1 [MDZ5617992.1]

120. Glutathione synthetase (GTHS), EC 6.3.2.3
   ATP + Glycine + Gamma-L-Glutamyl-L-cysteine → H+ + Reduced glutathione + ADP + Phosphate  (cytoplasm)
   Genes: G_MDZ5616135__46__1 [MDZ5616135.1]

121. FAD reductase (FADRx), EC 1.5.1.37, 1.5.1.36, 1.5.1.45
   H+ + NADH + FAD → FADH2 + NAD+  (cytoplasm)
   Genes: G_MDZ5618415__46__1 [MDZ5618415.1]

122. GTP diphosphokinase (GTPDPK), EC 2.7.6.5
   ATP + GTP → H+ + Guanosine 3'-diphosphate 5'-triphosphate + AMP  (cytoplasm)
   Genes: G_MDZ5615467__46__1 [MDZ5615467.1]

123. Guanosine-5'-triphosphate,3'-diphosphate diphosphatase (GTPDPDP), EC 3.6.1.40, 3.6.1.11
   Guanosine 3'-diphosphate 5'-triphosphate + H2O → H+ + Phosphate + Guanosine 3',5'-bis(diphosphate)  (cytoplasm)
   Genes: G_MDZ5613349__46__1 [MDZ5613349.1] or G_MDZ5613349__46__1 [MDZ5613349.1]

124. Guanosine-3',5'-bis(diphosphate) 3'-diphosphatase (PPGPPDP), EC 3.1.7.2
   H2O + Guanosine 3',5'-bis(diphosphate) → GDP + Diphosphate  (cytoplasm)
   Genes: G_MDZ5614269__46__1 [MDZ5614269.1]

125. Guanosine 3'-diphosphate 5'-triphosphate 3'-diphosphatase (GDPTPDP), EC 3.1.7.2
   Guanosine 3'-diphosphate 5'-triphosphate + H2O → Diphosphate + GTP  (cytoplasm)
   Genes: G_MDZ5614269__46__1 [MDZ5614269.1]

126. Acyl-carrier protein synthase (ACPS1), EC 2.7.8.7
   Apoprotein + CoA → H+ + Adenosine 3',5'-bisphosphate + Acyl carrier protein  (cytoplasm)
   Genes: G_MDZ5618597__46__1 [MDZ5618597.1]

127. Aspartate 1-decarboxylase (ASP1DC), EC 4.1.1.15, 4.1.1.11
   H+ + L-Aspartate → Beta-Alanine + CO2  (cytoplasm)
   Genes: G_MDZ5618414__46__1 [MDZ5618414.1]

128. Pantothenate synthase (PANTS), EC 6.3.2.1
   Beta-Alanine + ATP + (R)-Pantoate → H+ + (R)-Pantothenate + Diphosphate + AMP  (cytoplasm)
   Genes: G_MDZ5618739__46__1 [MDZ5618739.1]

129. Pantothenate kinase (PNTK), EC 2.7.1.33
   (R)-Pantothenate + ATP → H+ + ADP + D-4'-Phosphopantothenate  (cytoplasm)
   Genes: G_MDZ5616495__46__1 [MDZ5616495.1]

130. Phosphopantothenate-cysteine ligase (PPNCL2), EC 6.3.2.5
   CTP + L-Cysteine + D-4'-Phosphopantothenate → H+ + Diphosphate + CMP + N-((R)-4-Phosphopantothenoyl)-L-cysteine  (cytoplasm)
   Genes: G_MDZ5614849__46__1 [MDZ5614849.1]

131. Phosphopantothenoylcysteine decarboxylase (PPCDC), EC 4.1.1.36
   H+ + N-((R)-4-Phosphopantothenoyl)-L-cysteine → Pantetheine 4'-phosphate + CO2  (cytoplasm)
   Genes: G_MDZ5614849__46__1 [MDZ5614849.1]

132. Pantetheine-phosphate adenylyltransferase (PTPATi), EC 2.7.7.3
   H+ + Pantetheine 4'-phosphate + ATP → Diphosphate + Dephospho-CoA  (cytoplasm)
   Genes: G_MDZ5613217__46__1 [MDZ5613217.1]

133. Dephospho-CoA kinase (DPCOAK), EC 2.7.1.24
   ATP + Dephospho-CoA → H+ + ADP + CoA  (cytoplasm)
   Genes: G_MDZ5618743__46__1 [MDZ5618743.1]

134. Adenosyl cobinamide kinase (ADOCBIK), EC 2.7.1.156
   ATP + Adenosyl cobinamide → H+ + ADP + Adenosyl cobinamide phosphate  (cytoplasm)
   Genes: G_MDZ5616550__46__1 [MDZ5616550.1]

135. 1-Deoxy-D-xylulose kinase (DXYLK), EC 2.7.1
   1-deoxy-D-xylulose + ATP → H+ + ADP + 1-deoxy-D-xylulose 5-phosphate  (cytoplasm)
   Genes: G_MDZ5618735__46__1 [MDZ5618735.1]

136. Thiamine kinase (TMK), EC 2.7.1.89
   ATP + Thiamin → H+ + ADP + Thiamin monophosphate  (cytoplasm)
   Genes: G_MDZ5619113__46__1 [MDZ5619113.1] or G_MDZ5616426__46__1 [MDZ5616426.1]

137. GTP cyclohydrolase I (GTPCI), EC 3.5.4.16
   H2O + GTP → H+ + 2-Amino-4-hydroxy-6-(erythro-1,2,3-trihydroxypropyl)dihydropteridine triphosphate + Formate  (cytoplasm)
   Genes: G_MDZ5615743__46__1 [MDZ5615743.1] or G_MDZ5615743__46__1 [MDZ5615743.1] or G_MDZ5618786__46__1 [MDZ5618786.1]

138. Dihydroneopterin triphosphate pyrophosphatase (DNTPPA), EC 3.6.1.67
   H2O + 2-Amino-4-hydroxy-6-(erythro-1,2,3-trihydroxypropyl)dihydropteridine triphosphate → H+ + Dihydroneopterin monophosphate + Diphosphate  (cytoplasm)
   Genes: G_MDZ5619085__46__1 [MDZ5619085.1]

139. Dihydroneopterin monophosphate dephosphorylase (DNMPPA), EC 3.6.1.-
   Dihydroneopterin monophosphate + H2O → Phosphate + Dihydroneopterin  (cytoplasm)

140. Dihydroneopterin epimerase (DHNPTE)
   Dihydroneopterin ⇌ Dihydromonapterin  (cytoplasm)
   Genes: G_MDZ5618966__46__1 [MDZ5618966.1]

141. Dihydroneopterin aldolase reversible (DHNPA2r), EC 4.1.2.25
   Dihydroneopterin ⇌ 6-hydroxymethyl dihydropterin + Glycolaldehyde  (cytoplasm)
   Genes: G_MDZ5618966__46__1 [MDZ5618966.1]

142. 6-hydroxymethyl-dihydropterin pyrophosphokinase (HPPK2), EC 2.7.6.3
   ATP + 6-hydroxymethyl dihydropterin → H+ + 6-hydroxymethyl-dihydropterin pyrophosphate + AMP  (cytoplasm)
   Genes: G_MDZ5618493__46__1 [MDZ5618493.1]

143. 6-carboxy-5,6,7,8-tetrahydropterin synthase (CPH4S), EC 4.1.2.50
   H2O + 2-Amino-4-hydroxy-6-(erythro-1,2,3-trihydroxypropyl)dihydropteridine triphosphate → H+ + Inorganic triphosphate + 6-carboxy-5,6,7,8-tetrahydropterin + Acetaldehyde  (cytoplasm)
   Genes: G_MDZ5618758__46__1 [MDZ5618758.1]

144. GDP diphosphokinase (GDPDPK), EC 2.7.6.5
   ATP + GDP → H+ + Guanosine 3',5'-bis(diphosphate) + AMP  (cytoplasm)
   Genes: G_MDZ5615467__46__1 [MDZ5615467.1]

145. Erythrose 4-phosphate dehydrogenase (E4PD), EC 1.2.1.72
   NAD+ + D-Erythrose 4-phosphate + H2O ⇌ 2 H+ + NADH + 4-Phospho-D-erythronate  (cytoplasm)
   Genes: G_MDZ5613482__46__1 [MDZ5613482.1]

146. Erythronate 4-phosphate (4per) dehydrogenase (PERD), EC 1.1.1.290
   NAD+ + 4-Phospho-D-erythronate ⇌ H+ + 2-Oxo-3-hydroxy-4-phosphobutanoate + NADH  (cytoplasm)
   Genes: G_MDZ5616927__46__1 [MDZ5616927.1] or G_MDZ5618968__46__1 [MDZ5618968.1] or G_MDZ5617985__46__1 [MDZ5617985.1] or G_MDZ5617968__46__1 [MDZ5617968.1] or G_MDZ5617435__46__1 [MDZ5617435.1] or G_MDZ5615993__46__1 [MDZ5615993.1] or G_MDZ5614146__46__1 [MDZ5614146.1] or G_MDZ5614587__46__1 [MDZ5614587.1] or G_MDZ5614917__46__1 [MDZ5614917.1] or G_MDZ5614980__46__1 [MDZ5614980.1]

147. FAD reductase (FADRx2), EC 1.5.1.45, 1.5.1.30
   H+ + NADPH + FAD → FADH2 + NADP+  (cytoplasm)
   Genes: G_MDZ5613409__46__1 [MDZ5613409.1]

148. S-adenosylmethione:2-demthylmenaquinole methyltransferase (menaquinone 8) (AMMQLT8), EC 2.1.1.163
   S-Adenosyl-L-methionine + 2-Demethylmenaquinol 8 → H+ + S-Adenosyl-L-homocysteine + Menaquinol 8  (cytoplasm)
   Genes: G_MDZ5618683__46__1 [MDZ5618683.1]

149. 7-cyano-7-carbaguanine synthase (CCGS), EC 6.3.4.20
   Ammonium + ATP + 7-deaza-7-carboxyguanine → 7-cyano-7-carbaguanine + H+ + ADP + Phosphate + H2O  (cytoplasm)
   Genes: G_MDZ5616205__46__1 [MDZ5616205.1]

150. 7-cyano-7-deazaguanine reductase (CDGR), EC 1.7.1.13
   7-cyano-7-carbaguanine + 3 H+ + 2 NADPH → 7-aminomethyl-7-deazaguanine + 2 NADP+  (cytoplasm)
   Genes: G_MDZ5618589__46__1 [MDZ5618589.1]

151. SUF [4Fe-4S] Transfer (S4FE4ST)
   4 H+ + SufBCD with bound [4Fe-4S] cluster → SufBCD scaffold complex + [4Fe-4S] iron-sulfur cluster  (cytoplasm)
   Genes: G_MDZ5614785__46__1 [MDZ5614785.1]

152. Lipoyl(octanoyl) transferase (LIPOCT)
   H+ + Octanoyl-ACP (n-C8:0ACP) → Octanoate (protein bound) + Acyl carrier protein  (cytoplasm)
   Genes: G_MDZ5616485__46__1 [MDZ5616485.1]

153. Tyrosine lyase (TYRL), EC 4.1.99.19
   L-Tyrosine + S-Adenosyl-L-methionine + NADPH → H+ + P-Cresol + L-Methionine + 5'-Deoxyadenosine + NADP+ + Dehydroglycine  (cytoplasm)
   Genes: G_MDZ5618692__46__1 [MDZ5618692.1]

154. 4-Hydroxy-L-threonine kinase (4HTHRK), EC 2.7.1
   ATP + 4-Hydroxy-L-threonine → H+ + ADP + O-Phospho-4-hydroxy-L-threonine  (cytoplasm)

155. 4-amino-2-methyl-5-phosphomethylpyrimidine synthetase (AMPMS2)
   NAD+ + 5-amino-1-(5-phospho-D-ribosyl)imidazole + H2O → 3 H+ + 4-Amino-2-methyl-5-phosphomethylpyrimidine + NADH + 2 Formate  (cytoplasm)
   Genes: G_MDZ5616300__46__1 [MDZ5616300.1]

156. 3-methyl-2-oxobutanoate hydroxymethyltransferase (MOHMT), EC 2.1.2.11
   3-Methyl-2-oxobutanoate + 5,10-Methylenetetrahydrofolate + H2O → 5,6,7,8-Tetrahydrofolate + 2-Dehydropantoate  (cytoplasm)
   Genes: G_MDZ5617505__46__1 [MDZ5617505.1]

157. 2-dehydropantoate 2-reductase (DPR), EC 1.1.1.169
   H+ + 2-Dehydropantoate + NADPH → NADP+ + (R)-Pantoate  (cytoplasm)
   Genes: G_MDZ5616949__46__1 [MDZ5616949.1]

158. Glutathione hydralase (periplasmic) (GTHRDHpp), EC 3.4.19.13
   H2O + Reduced glutathione → Cys Gly + L-Glutamate  (periplasm)
   Genes: G_MDZ5618509__46__1 [MDZ5618509.1]

159. Chorismate pyruvate lyase (CHRPL), EC 4.1.3.40
   Chorismate → 4-Hydroxybenzoate + Pyruvate  (cytoplasm)
   Genes: G_MDZ5615824__46__1 [MDZ5615824.1]

160. Cyclic pyranopterin monophosphate synthase (CPMPS), EC 4.1.99.18
   H2O + GTP → Cyclic pyranopterin monophosphate + Diphosphate  (cytoplasm)
   Genes: G_MDZ5613809__46__1 [MDZ5613809.1] and G_MDZ5613535__46__1 [MDZ5613535.1]

161. Hydroxyethylthiazole kinase (HETZK), EC 2.7.1.50
   ATP + 4-Methyl-5-(2-hydroxyethyl)-thiazole → H+ + ADP + 4-Methyl-5-(2-phosphoethyl)-thiazole  (cytoplasm)
   Genes: G_MDZ5614747__46__1 [MDZ5614747.1]

162. 1,4-dihydroxy-2-napthoyl-CoA synthase (DHNCOAS)
   H+ + O-Succinylbenzoyl-CoA → H2O + 1,4-dihydroxy-2-napthoyl-CoA  (cytoplasm)
   Genes: G_MDZ5616011__46__1 [MDZ5616011.1]

163. 1,4-dihydroxy-2-napthoyl-CoA thioesterase (DHNCOAT)
   H2O + 1,4-dihydroxy-2-napthoyl-CoA → H+ + 1,4-Dihydroxy-2-naphthoate + CoA  (cytoplasm)
   Genes: G_MDZ5617428__46__1 [MDZ5617428.1]

164. NADP phosphatase (NADPPPS), EC 3.1.3.2, 3.1.3.-, 3.1.3.1
   NADP+ + H2O → NAD+ + Phosphate  (cytoplasm)
   Genes: G_MDZ5619053__46__1 [MDZ5619053.1]

165. NAD synthase (nh3) (NADS1), EC 6.3.5.1, 6.3.1.5
   Ammonium + ATP + Deamino-NAD+ → H+ + NAD+ + Diphosphate + AMP  (cytoplasm)
   Genes: G_MDZ5615855__46__1 [MDZ5615855.1]

166. Biotin sulfoxide reductase (BSORy), EC 1.-.-.-
   H+ + NADPH + D-biotin d-sulfoxide → NADP+ + H2O + Biotin  (cytoplasm)
   Genes: G_MDZ5613754__46__1 [MDZ5613754.1]

167. (L-seryl)adenylate synthase (SERASr)
   H+ + L-Serine + ATP ⇌ Diphosphate + L-seryl-AMP  (cytoplasm)
   Genes: G_MDZ5615134__46__1 [MDZ5615134.1]

168. L-aspartate oxidase (ASPO3)
   L-Aspartate + Ubiquinone-8 → H+ + Ubiquinol-8 + Iminoaspartate  (cytoplasm)
   Genes: G_MDZ5617512__46__1 [MDZ5617512.1] or G_MDZ5617512__46__1 [MDZ5617512.1]

169. Quinolinate synthase (QULNS), EC 2.5.1.72
   Dihydroxyacetone phosphate + Iminoaspartate → Quinolinate + Phosphate + 2 H2O  (cytoplasm)
   Genes: G_MDZ5617511__46__1 [MDZ5617511.1]

170. Nicotinate-nucleotide diphosphorylase (carboxylating) (NNDPR), EC 2.4.2.19
   2 H+ + Quinolinate + 5-Phospho-alpha-D-ribose 1-diphosphate → Diphosphate + Nicotinate D-ribonucleotide + CO2  (cytoplasm)
   Genes: G_MDZ5617375__46__1 [MDZ5617375.1]

171. L-aspartate oxidase (ASPO5), EC 1.5.99
   L-Aspartate + Fumarate → H+ + Iminoaspartate + Succinate  (cytoplasm)
   Genes: G_MDZ5617512__46__1 [MDZ5617512.1] or G_MDZ5617512__46__1 [MDZ5617512.1]

172. L-aspartate oxidase (ASPO6), EC 1.4.3.16
   L-Aspartate + O2 → H+ + Hydrogen peroxide + Iminoaspartate  (cytoplasm)
   Genes: G_MDZ5617512__46__1 [MDZ5617512.1] or G_MDZ5617512__46__1 [MDZ5617512.1]

173. 2-succinyl-6-hydroxy-2,4-cyclohexadiene 1-carboxylate synthase (SHCHCS3), EC 4.2.99.20
   2-succinyl-5-enolpyruvyl-6-hydroxy-3-cyclohexene-1-carboxylate → 2-Succinyl-6-hydroxy-2,4-cyclohexadiene-1-carboxylate + Pyruvate  (cytoplasm)
   Genes: G_MDZ5616654__46__1 [MDZ5616654.1]

174. O-succinylbenzoate-CoA synthase (SUCBZS), EC 4.2.1.113
   2-Succinyl-6-hydroxy-2,4-cyclohexadiene-1-carboxylate → O-Succinylbenzoate + H2O  (cytoplasm)
   Genes: G_MDZ5613838__46__1 [MDZ5613838.1]

175. NAD nucleosidase (NADN), EC 3.5.1.-, 3.2.2.5, 3.2.2.6
   NAD+ + H2O → H+ + ADPribose + Nicotinamide  (cytoplasm)
   Genes: G_MDZ5618705__46__1 [MDZ5618705.1]

176. Nicotinamidase (NNAM), EC 3.5.1.19
   Nicotinamide + H2O → Ammonium + Nicotinate  (cytoplasm)
   Genes: G_MDZ5616543__46__1 [MDZ5616543.1]

177. Nicotinic acid mononucleotide pyrophosphorylase (NAMNPP), EC 6.3.4.21
   ATP + H2O + 5-Phospho-alpha-D-ribose 1-diphosphate + Nicotinate → ADP + Phosphate + Diphosphate + Nicotinate D-ribonucleotide  (cytoplasm)
   Genes: G_MDZ5615463__46__1 [MDZ5615463.1]

178. Lipoate-ATP adenylate transferase (LIPATPT), EC 6.3.1.20, 2.7.7.63
   ATP + Lipoate → Diphosphate + Lipoyl-AMP  (cytoplasm)
   Genes: G_MDZ5614417__46__1 [MDZ5614417.1]

179. Malonyl-CoA methyltransferase (MALCOAMT)
   S-Adenosyl-L-methionine + Malonyl CoA → Malonyl-CoA methyl ester + S-Adenosyl-L-homocysteine  (cytoplasm)

180. 3-Oxo-glutaryl-[ACP] methyl ester synthase (OGMEACPS)
   H+ + Malonyl-CoA methyl ester + Malonyl-[acyl-carrier protein] → 3-Oxo-glutaryl-[acyl-carrier protein] methyl ester + CoA + CO2  (cytoplasm)
   Genes: G_MDZ5615485__46__1 [MDZ5615485.1]

181. 3-Oxo-glutaryl-[ACP] methyl ester reductase (OGMEACPR)
   H+ + 3-Oxo-glutaryl-[acyl-carrier protein] methyl ester + NADPH → 3-Hydroxyglutaryl-[acyl-carrier protein] methyl ester + NADP+  (cytoplasm)
   Genes: G_MDZ5615487__46__1 [MDZ5615487.1]

182. 3-Oxo-glutaryl-[ACP] methyl ester dehydratase (OGMEACPD), EC 4.2.1.59
   3-Hydroxyglutaryl-[acyl-carrier protein] methyl ester → Enoylglutaryl-[acyl-carrier protein] methyl ester + H2O  (cytoplasm)
   Genes: G_MDZ5616067__46__1 [MDZ5616067.1] or G_MDZ5614460__46__1 [MDZ5614460.1]

183. Enoylglutaryl-[ACP] methyl ester reductase (EGMEACPR), EC 1.3.1.10
   H+ + Enoylglutaryl-[acyl-carrier protein] methyl ester + NADPH → Glutaryl-[acyl-carrier protein] methyl ester + NADP+  (cytoplasm)
   Genes: G_MDZ5613478__46__1 [MDZ5613478.1]

184. 3-Oxo-pimeloyl-[ACP] methyl ester synthase (OPMEACPS)
   H+ + Glutaryl-[acyl-carrier protein] methyl ester + Malonyl-[acyl-carrier protein] → 3-Oxo-pimeloyl-[acyl-carrier protein] methyl ester + CO2 + Acyl carrier protein  (cytoplasm)
   Genes: G_MDZ5615489__46__1 [MDZ5615489.1]

185. 3-Oxo-pimeloyl-[ACP] methyl ester reductase (OPMEACPR)
   H+ + 3-Oxo-pimeloyl-[acyl-carrier protein] methyl ester + NADPH → 3-Hydroxypimeloyl-[acyl-carrier protein] methyl ester + NADP+  (cytoplasm)
   Genes: G_MDZ5615487__46__1 [MDZ5615487.1]

186. 3-Oxo-pimeloyl-[ACP] methyl ester dehydratase (OPMEACPD), EC 4.2.1.59
   3-Hydroxypimeloyl-[acyl-carrier protein] methyl ester → Enoylpimeloyl-[acyl-carrier protein] methyl ester + H2O  (cytoplasm)
   Genes: G_MDZ5616067__46__1 [MDZ5616067.1] or G_MDZ5614460__46__1 [MDZ5614460.1]

187. Enoylpimeloyl-[ACP] methyl ester reductase (EPMEACPR), EC 1.3.1.10
   H+ + Enoylpimeloyl-[acyl-carrier protein] methyl ester + NADPH → Pimeloyl-[acyl-carrier protein] methyl ester + NADP+  (cytoplasm)
   Genes: G_MDZ5613478__46__1 [MDZ5613478.1]

188. Pimeloyl-[ACP] methyl ester esterase (PMEACPE), EC 3.1.1.85
   Pimeloyl-[acyl-carrier protein] methyl ester + H2O → Pimeloyl-[acyl-carrier protein] + Methanol  (cytoplasm)
   Genes: G_MDZ5618584__46__1 [MDZ5618584.1]